Oxidative phosphorylation - Pectobacterium atrosepticum 21A
KEGG pathway pato00190
Organism: Pectobacterium atrosepticum 21A (Prokaryotes > Bacteria > Enterobacteria > Pectobacterium)
The steps and any description are KEGG's general ones. This genome's genes are matched to them by orthology.
Class: Metabolism > Energy metabolism

## Reactions
* Succinate + Quinone => Fumarate + Hydroquinone. Quinone + Succinate <=> Hydroquinone + Fumarate (R02164, EC 1.3.5.1). Catalysed by succinate dehydrogenase flavoprotein subunit: sdhA (GZ59_13910); succinate dehydrogenase iron-sulfur subunit: sdhB (GZ59_13920); succinate dehydrogenase cytochrome b subunit: sdhC (GZ59_13890); succinate dehydrogenase membrane anchor subunit: sdhD (GZ59_13900); succinate dehydrogenase flavoprotein subunit: frdA (GZ59_39680); succinate dehydrogenase iron-sulfur subunit: frdB (GZ59_39690); succinate dehydrogenase subunit C: frdC (GZ59_39700); succinate dehydrogenase subunit D: frdD (GZ59_39710).
* Ubiquinone + NADH + H+ => Ubiquinol + NAD+. Ubiquinone + NADH + H+ + 4 H+ <=> Ubiquinol + NAD+ + 4 H+ (R11945, EC 7.1.1.2). Catalysed by NADH-quinone oxidoreductase subunit A: nuoA (GZ59_30360); NADH-quinone oxidoreductase subunit B: nuoB (GZ59_30350); NADH-quinone oxidoreductase subunit E: nuoE (GZ59_30330); NADH-quinone oxidoreductase subunit F: nuoF (GZ59_30320); NADH-quinone oxidoreductase subunit G: nuoG (GZ59_30310); NADH-quinone oxidoreductase subunit H: nuoH (GZ59_30300); NADH-quinone oxidoreductase subunit I: nuoI (GZ59_30290); NADH-quinone oxidoreductase subunit J: nuoJ (GZ59_30280); NADH-quinone oxidoreductase subunit K: nuoK (GZ59_30270); NADH-quinone oxidoreductase subunit L: nuoL (GZ59_30260); NADH-quinone oxidoreductase subunit M: nuoM (GZ59_30250); NADH-quinone oxidoreductase subunit N: nuoN (GZ59_30240); NADH-quinone oxidoreductase subunit C/D: nuoC (GZ59_30340).

## Other genes on the map
* ndh (GZ59_27870): NADH dehydrogenase [K03885; EC 1.6.5.9]
* cyoE (GZ59_11670): protoheme IX farnesyltransferase [K02257; EC 2.5.1.141]
* cyoD (GZ59_11680): cytochrome O ubiquinol oxidase subunit IV [K02300]
* cyoC (GZ59_11690): cytochrome o ubiquinol oxidase subunit III [K02299]
* cyoB (GZ59_11700): cytochrome O ubiquinol oxidase subunit I [K02298; EC 7.1.1.3]
* cyoA (GZ59_11710): cytochrome o ubiquinol oxidase subunit II [K02297; EC 7.1.1.3]
* cydA2 (GZ59_30050): cytochrome d ubiquinol oxidase subunit I [K00425; EC 7.1.1.7]
* cydA1 (GZ59_13970): cytochrome D ubiquinol oxidase subunit I [K00425; EC 7.1.1.7]
* cydB2 (GZ59_30060): cytochrome D ubiquinol oxidase subunit II [K00426; EC 7.1.1.7]
* cydB1 (GZ59_13980): cytochrome D ubiquinol oxidase subunit II [K00426; EC 7.1.1.7]
* GZ59_30070: cyd operon protein YbgT [K00424; EC 7.1.1.7]
* GZ59_13990: putative membrane protein [K00424; EC 7.1.1.7]
* atpA (GZ59_46130): ATP synthase alpha chain [K02111; EC 7.1.2.2, 7.2.2.1]
* atpD (GZ59_46110): ATP synthase beta chain [K02112; EC 7.1.2.2, 7.2.2.1]
* atpG (GZ59_46120): ATP synthase gamma chain [K02115]
* atpH (GZ59_46140): ATP synthase delta chain [K02113]
* atpC (GZ59_46100): F1 sector of membrane-bound ATP synthase subunit epsilon [K02114]
* atpB (GZ59_46170): ATP synthase A chain [K02108]
* atpF (GZ59_46150): ATP synthase B chain [K02109]
* atpE (GZ59_46160): ATP synthase C chain [K02110]
* ppa (GZ59_36180): inorganic pyrophosphatase [K01507; EC 3.6.1.1]
* ppk (GZ59_31730): polyphosphate kinase [K00937; EC 2.7.4.1]

## Modules complete in this genome
* Fumarate reductase, prokaryotes (M00150)
* Cytochrome bd ubiquinol oxidase (M00153)
* NADH:quinone oxidoreductase, prokaryotes (M00144)
* Succinate dehydrogenase, prokaryotes (M00149)
* Cytochrome o ubiquinol oxidase (M00417)
* F-type ATPase, prokaryotes and chloroplasts (M00157)
